AGORA2 Escherichia coli KTE116: Transport, periplasmatic (part 5 of 6)
Organism: Escherichia coli KTE116
1152 reactions.

reaction | equation | compartment | EC | gene rule | PMID
D-Mannitol diffusion extracellular to periplasm | D-Mannitol [extracellular space] <-> D-Mannitol [periplasm] | several | - | - | -
mannitol transport via PEP:Pyr PTS, periplasmatic | D-Mannitol [periplasm] + Phosphoenolpyruvate [cytosol] -> D-Mannitol 1-phosphate [cytosol] + Pyruvate [cytosol] | several | - | - | -
3-(n-Morpholino)Propanesulfonic Acid diffusion extracellular to periplasm | 3-(n-Morpholino)Propanesulfonic Acid [extracellular space] <-> 3-(n-Morpholino)Propanesulfonic Acid [periplasm] | several | - | - | -
MOPS transport via ABC system, periplasmatic | ATP [cytosol] + Water [cytosol] + 3-(n-Morpholino)Propanesulfonic Acid [periplasm] -> ADP [cytosol] + proton [cytosol] + 3-(n-Morpholino)Propanesulfonic Acid [cytosol] + hydrogenphosphate [cytosol] | several | - | - | -
Menaquinone 7 secretion, periplasmatic | Menaquinone 7 [cytosol] -> Menaquinone 7 [periplasm] | several | - | - | -
Menaquinone 7 diffusion extracellular to periplasm | Menaquinone 7 [extracellular space] <-> Menaquinone 7 [periplasm] | several | - | - | -
Morphine 3-Glucuronide diffusion extracellular to periplasm | Morphine 3-Glucuronide [extracellular space] <-> Morphine 3-Glucuronide [periplasm] | several | - | - | -
Glucuronate transport in via proton symport Morphine 3-Glucuronide, periplasmatic | proton [periplasm] + Morphine 3-Glucuronide [periplasm] -> proton [cytosol] + Morphine 3-Glucuronide [cytosol] | several | - | - | -
Morphine 6-Glucuronide diffusion extracellular to periplasm | Morphine 6-Glucuronide [extracellular space] <-> Morphine 6-Glucuronide [periplasm] | several | - | - | -
Glucuronate transport in via proton symport Morphine 6-Glucuronide, periplasmatic | proton [periplasm] + Morphine 6-Glucuronide [periplasm] -> proton [cytosol] + Morphine 6-Glucuronide [cytosol] | several | - | - | -
beta-glucuronidase reaction product export Morphine, periplasmatic | Morphine [cytosol] -> Morphine [periplasm] | several | - | - | -
Morphine diffusion extracellular to periplasm | Morphine [extracellular space] <-> Morphine [periplasm] | several | - | - | -
methanesulfonate diffusion extracellular to periplasm | methanesulfonate [extracellular space] <-> methanesulfonate [periplasm] | several | - | - | -
methanesulfonate transport via ABC system (periplasm), periplasmatic | ATP [cytosol] + Water [cytosol] + methanesulfonate [periplasm] -> ADP [cytosol] + proton [cytosol] + methanesulfonate [cytosol] + hydrogenphosphate [cytosol] | several | - | - | -
Transport of Thf, Extracellular , periplasmatic | 5-Methyltetrahydrofolate [cytosol] -> 5-Methyltetrahydrofolate [periplasm] | several | - | - | -
Metronidazole Beta-D-Glucuronide diffusion extracellular to periplasm | Metronidazole Beta-D-Glucuronide [extracellular space] <-> Metronidazole Beta-D-Glucuronide [periplasm] | several | - | - | -
Glucuronate transport in via proton symport Metronidazole Beta-D-Glucuronide, periplasmatic | proton [periplasm] + Metronidazole Beta-D-Glucuronide [periplasm] -> proton [cytosol] + Metronidazole Beta-D-Glucuronide [cytosol] | several | - | - | -
beta-glucuronidase reaction product export Metronidazole, periplasmatic | Metronidazole [cytosol] -> Metronidazole [periplasm] | several | - | - | -
Metronidazole diffusion extracellular to periplasm | Metronidazole [extracellular space] <-> Metronidazole [periplasm] | several | - | - | -
Sodium diffusion extracellular to periplasm | Sodium [extracellular space] <-> Sodium [periplasm] | several | - | - | -
Nicotinic acid transport by proton symport reversible, periplasmatic | proton [cytosol] + Nicotinate [cytosol] <-> proton [periplasm] + Nicotinate [periplasm] | several | - | - | -
Nicotinate diffusion extracellular to periplasm | Nicotinate [extracellular space] <-> Nicotinate [periplasm] | several | - | - | -
Sodium Proton Antiporter (H:Na Is 1:1), periplasmatic | proton [periplasm] + Sodium [cytosol] <-> proton [cytosol] + Sodium [periplasm] | several | - | - | -
Nicotinamide transport by proton symport reversible, periplasmatic | proton [cytosol] + Nicotinamide [cytosol] <-> proton [periplasm] + Nicotinamide [periplasm] | several | - | - | -
Nicotinamide diffusion extracellular to periplasm | Nicotinamide [extracellular space] <-> Nicotinamide [periplasm] | several | - | - | -
Nitrosochloramphenicol diffusion extracellular to periplasm | Nitrosochloramphenicol [extracellular space] <-> Nitrosochloramphenicol [periplasm] | several | - | - | -
Transport of Ammonium ion, periplasmatic | Ammonium [periplasm] <-> Ammonium [cytosol] | several | - | - | -
Ammonium diffusion extracellular to periplasm | Ammonium [extracellular space] <-> Ammonium [periplasm] | several | - | - | -
NMN diffusion extracellular to periplasm | NMN [extracellular space] <-> NMN [periplasm] | several | - | - | -
NMN permease, periplasmatic | NMN [periplasm] -> NMN [cytosol] | several | - | - | -
Nitrite diffusion extracellular to periplasm | Nitrite [extracellular space] <-> Nitrite [periplasm] | several | - | - | -
nitrite transport in via proton symport, irreversible, periplasmatic | proton [periplasm] + Nitrite [periplasm] -> proton [cytosol] + Nitrite [cytosol] | several | - | - | -
nitrate transport in via nitrite antiport, periplasmatic | Nitrite [cytosol] + Nitrate [periplasm] -> Nitrite [periplasm] + Nitrate [cytosol] | several | - | - | -
Nitrate diffusion extracellular to periplasm | Nitrate [extracellular space] <-> Nitrate [periplasm] | several | - | - | -
nitrate transport via ABC system, periplasmatic | ATP [cytosol] + Water [cytosol] + Nitrate [periplasm] -> ADP [cytosol] + proton [cytosol] + Nitrate [cytosol] + hydrogenphosphate [cytosol] | several | 3.6.3.26 | - | -
nitrate transport in via proton symport, periplasmatic | proton [periplasm] + Nitrate [periplasm] -> proton [cytosol] + Nitrate [cytosol] | several | - | - | -
Nisoldipine (M5) Glucuronide diffusion extracellular to periplasm | Nisoldipine (M5) Glucuronide [extracellular space] <-> Nisoldipine (M5) Glucuronide [periplasm] | several | - | - | -
Glucuronate transport in via proton symport Nisoldipine (M5) Glucuronide, periplasmatic | proton [periplasm] + Nisoldipine (M5) Glucuronide [periplasm] -> proton [cytosol] + Nisoldipine (M5) Glucuronide [cytosol] | several | - | - | -
beta-glucuronidase reaction product export Nisoldipine (M5), periplasmatic | Nisoldipine (M5) [cytosol] -> Nisoldipine (M5) [periplasm] | several | - | - | -
Nisoldipine (M5) diffusion extracellular to periplasm | Nisoldipine (M5) [extracellular space] <-> Nisoldipine (M5) [periplasm] | several | - | - | -
Norverapamil Glucuronide diffusion extracellular to periplasm | Norverapamil Glucuronide [extracellular space] <-> Norverapamil Glucuronide [periplasm] | several | - | - | -
Glucuronate transport in via proton symport Norverapamil Glucuronide, periplasmatic | proton [periplasm] + Norverapamil Glucuronide [periplasm] -> proton [cytosol] + Norverapamil Glucuronide [cytosol] | several | - | - | -
Norverapamil diffusion extracellular to periplasm | Norverapamil [extracellular space] <-> Norverapamil [periplasm] | several | - | - | -
Nitrazepam, Benzalin, Neozepam diffusion extracellular to periplasm | Nitrazepam, Benzalin, Neozepam [extracellular space] <-> Nitrazepam, Benzalin, Neozepam [periplasm] | several | - | - | -
N-Hydroxylated Phenacetin Glucuronide diffusion extracellular to periplasm | N-Hydroxylated Phenacetin Glucuronide [extracellular space] <-> N-Hydroxylated Phenacetin Glucuronide [periplasm] | several | - | - | -
Glucuronate transport in via proton symport N-Hydroxylated Phenacetin Glucuronide, periplasmatic | N-Hydroxylated Phenacetin Glucuronide [periplasm] + proton [periplasm] -> N-Hydroxylated Phenacetin Glucuronide [cytosol] + proton [cytosol] | several | - | - | -
beta-glucuronidase reaction product export N-Hydroxylated Phenacetin, periplasmatic | N-Hydroxylated Phenacetin [cytosol] -> N-Hydroxylated Phenacetin [periplasm] | several | - | - | -
N-Hydroxylated Phenacetin diffusion extracellular to periplasm | N-Hydroxylated Phenacetin [extracellular space] <-> N-Hydroxylated Phenacetin [periplasm] | several | - | - | -
O2 transport in via diffusion, periplasmatic | O2 [periplasm] -> O2 [cytosol] | several | - | - | -
O2 diffusion extracellular to periplasm | O2 [extracellular space] <-> O2 [periplasm] | several | - | - | -
octadecanoate (n-C18:0) diffusion extracellular to periplasm | octadecanoate (n-C18:0) [extracellular space] <-> octadecanoate (n-C18:0) [periplasm] | several | - | - | -
Octadecanoate transport via proton symport, periplasmatic | proton [periplasm] + octadecanoate (n-C18:0) [periplasm] -> proton [cytosol] + octadecanoate (n-C18:0) [cytosol] | several | - | - | -
O-Desmethylepigalantamine Glucuronide diffusion extracellular to periplasm | O-Desmethylepigalantamine Glucuronide [extracellular space] <-> O-Desmethylepigalantamine Glucuronide [periplasm] | several | - | - | -
Glucuronate transport in via proton symport O-Desmethylepigalantamine Glucuronide, periplasmatic | proton [periplasm] + O-Desmethylepigalantamine Glucuronide [periplasm] -> proton [cytosol] + O-Desmethylepigalantamine Glucuronide [cytosol] | several | - | - | -
beta-glucuronidase reaction product export O-Desmethylepigalantamine, periplasmatic | O-Desmethylepigalantamine [cytosol] -> O-Desmethylepigalantamine [periplasm] | several | - | - | -
O-Desmethylepigalantamine diffusion extracellular to periplasm | O-Desmethylepigalantamine [extracellular space] <-> O-Desmethylepigalantamine [periplasm] | several | - | - | -
O-Desmethylgalantamine Glucuronide diffusion extracellular to periplasm | O-Desmethylgalantamine Glucuronide [extracellular space] <-> O-Desmethylgalantamine Glucuronide [periplasm] | several | - | - | -
Glucuronate transport in via proton symport O-Desmethylgalantamine Glucuronide, periplasmatic | proton [periplasm] + O-Desmethylgalantamine Glucuronide [periplasm] -> proton [cytosol] + O-Desmethylgalantamine Glucuronide [cytosol] | several | - | - | -
beta-glucuronidase reaction product export O-Desmethylgalantamine, periplasmatic | O-Desmethylgalantamine [cytosol] -> O-Desmethylgalantamine [periplasm] | several | - | - | -
O-Desmethylgalantamine diffusion extracellular to periplasm | O-Desmethylgalantamine [extracellular space] <-> O-Desmethylgalantamine [periplasm] | several | - | - | -
Etravarine Monohydroxylated Glucuronide (M7) diffusion extracellular to periplasm | Etravarine Monohydroxylated Glucuronide (M7) [extracellular space] <-> Etravarine Monohydroxylated Glucuronide (M7) [periplasm] | several | - | - | -
Glucuronate transport in via proton symport Etravarine Monohydroxylated Glucuronide (M7), periplasmatic | proton [periplasm] + Etravarine Monohydroxylated Glucuronide (M7) [periplasm] -> proton [cytosol] + Etravarine Monohydroxylated Glucuronide (M7) [cytosol] | several | - | - | -
beta-glucuronidase reaction product export Etravarine Monohydroxylated (M1  M2  M3), periplasmatic | Etravarine Monohydroxylated (M1, M2, M3) [cytosol] -> Etravarine Monohydroxylated (M1, M2, M3) [periplasm] | several | - | - | -
Etravarine Monohydroxylated (M1, M2, M3) diffusion extracellular to periplasm | Etravarine Monohydroxylated (M1, M2, M3) [extracellular space] <-> Etravarine Monohydroxylated (M1, M2, M3) [periplasm] | several | - | - | -
Phenobarbital O-Glucuronide diffusion extracellular to periplasm | Phenobarbital O-Glucuronide [extracellular space] <-> Phenobarbital O-Glucuronide [periplasm] | several | - | - | -
Glucuronate transport in via proton symport Phenobarbital O-Glucuronide, periplasmatic | proton [periplasm] + Phenobarbital O-Glucuronide [periplasm] -> proton [cytosol] + Phenobarbital O-Glucuronide [cytosol] | several | - | - | -
beta-glucuronidase reaction product export P-Hydroxyphenobarbital, periplasmatic | P-Hydroxyphenobarbital [cytosol] -> P-Hydroxyphenobarbital [periplasm] | several | - | - | -
P-Hydroxyphenobarbital diffusion extracellular to periplasm | P-Hydroxyphenobarbital [extracellular space] <-> P-Hydroxyphenobarbital [periplasm] | several | - | - | -
Oxalate secretion by diffusion, periplasmatic | oxalate(2-) [cytosol] -> oxalate(2-) [periplasm] | several | - | - | -
oxalate(2-) diffusion extracellular to periplasm | oxalate(2-) [extracellular space] <-> oxalate(2-) [periplasm] | several | - | - | -
phenylacetate diffusion extracellular to periplasm | phenylacetate [extracellular space] <-> phenylacetate [periplasm] | several | - | - | -
phenylacetate transport in via proton symporter, periplasmatic | proton [periplasm] + phenylacetate [periplasm] <-> proton [cytosol] + phenylacetate [cytosol] | several | - | - | -
Lead diffusion extracellular to periplasm | Lead [extracellular space] <-> Lead [periplasm] | several | - | - | -
Lead (Pb+2) ABC transporter, periplasmatic | ATP [cytosol] + Water [cytosol] + Lead [cytosol] -> ADP [cytosol] + proton [cytosol] + Lead [periplasm] + hydrogenphosphate [cytosol] | several | - | - | -
p-Cresol diffusion extracellular to periplasm | p-Cresol [extracellular space] <-> p-Cresol [periplasm] | several | - | - | -
p-cresol transport via proton symport, periplasmatic | proton [periplasm] + p-Cresol [periplasm] <-> proton [cytosol] + p-Cresol [cytosol] | several | - | - | -
Protoheme diffusion extracellular to periplasm | Protoheme [extracellular space] <-> Protoheme [periplasm] | several | - | - | -
Heme transport via ABC system, periplasmatic | ATP [cytosol] + Water [cytosol] + Protoheme [periplasm] -> ADP [cytosol] + proton [cytosol] + Protoheme [cytosol] + hydrogenphosphate [cytosol] | several | - | - | -
L-phenylalanine diffusion extracellular to periplasm | L-phenylalanine [extracellular space] <-> L-phenylalanine [periplasm] | several | - | - | -
L-phenylalanine transport via proton symport, periplasmatic | proton [periplasm] + L-phenylalanine [periplasm] -> proton [cytosol] + L-phenylalanine [cytosol] | several | - | - | -
Transport of L-Phenylalanine  via Diffusion, periplasmatic | L-phenylalanine [periplasm] <-> L-phenylalanine [cytosol] | several | - | - | -
3-(3-Hydroxyphenyl)Propionate Glucuronide diffusion extracellular to periplasm | 3-(3-Hydroxyphenyl)Propionate Glucuronide [extracellular space] <-> 3-(3-Hydroxyphenyl)Propionate Glucuronide [periplasm] | several | - | - | -
Glucuronate transport in via proton symport 3-(3-Hydroxyphenyl)Propionate Glucuronide, periplasmatic | proton [periplasm] + 3-(3-Hydroxyphenyl)Propionate Glucuronide [periplasm] -> proton [cytosol] + 3-(3-Hydroxyphenyl)Propionate Glucuronide [cytosol] | several | - | - | -
beta-glucuronidase reaction product export 3-(3-hydroxyphenyl)propionate, periplasmatic | p-hydroxyphenylpropionic acid [cytosol] -> p-hydroxyphenylpropionic acid [periplasm] | several | - | - | -
p-hydroxyphenylpropionic acid diffusion extracellular to periplasm | p-hydroxyphenylpropionic acid [extracellular space] <-> p-hydroxyphenylpropionic acid [periplasm] | several | - | - | -
Phenacetin Glucuronide diffusion extracellular to periplasm | Phenacetin Glucuronide [extracellular space] <-> Phenacetin Glucuronide [periplasm] | several | - | - | -
Glucuronate transport in via proton symport Phenacetin Glucuronide, periplasmatic | proton [periplasm] + Phenacetin Glucuronide [periplasm] -> proton [cytosol] + Phenacetin Glucuronide [cytosol] | several | - | - | -
Pimelate diffusion extracellular to periplasm | Pimelate [extracellular space] <-> Pimelate [periplasm] | several | - | - | -
pimelate transport via diffusion, reversible, periplasmatic | Pimelate [periplasm] <-> Pimelate [cytosol] | several | - | - | -
phosphate transport via ABC system, periplasmatic | ATP [cytosol] + Water [cytosol] + hydrogenphosphate [periplasm] -> ADP [cytosol] + proton [cytosol] + 2 hydrogenphosphate [cytosol] | several | - | - | -
PIt6b irreversible, periplasmatic | proton [periplasm] + hydrogenphosphate [periplasm] -> proton [cytosol] + hydrogenphosphate [cytosol] | several | - | - | -
PIt7ir, periplasmatic | 3 Sodium [periplasm] + hydrogenphosphate [periplasm] -> 3 Sodium [cytosol] + hydrogenphosphate [cytosol] | several | - | - | -
hydrogenphosphate diffusion extracellular to periplasm | hydrogenphosphate [extracellular space] <-> hydrogenphosphate [periplasm] | several | - | - | -
(R)-Pantothenate diffusion extracellular to periplasm | (R)-Pantothenate [extracellular space] <-> (R)-Pantothenate [periplasm] | several | - | - | -
Pantothenate sodium symporter, periplasmatic | Sodium [periplasm] + (R)-Pantothenate [periplasm] -> Sodium [cytosol] + (R)-Pantothenate [cytosol] | several | - | - | -
Propionate transport via proton symport reversible, periplasmatic | proton [cytosol] + Propionate [cytosol] <-> proton [periplasm] + Propionate [periplasm] | several | - | - | -
propionate diffusion extracellular to periplasm | Propionate [extracellular space] <-> Propionate [periplasm] | several | - | - | -
Diphosphate exporter, periplasmatic | Diphosphate [cytosol] -> Diphosphate [periplasm] | several | - | - | -
Diphosphate diffusion extracellular to periplasm | Diphosphate [extracellular space] <-> Diphosphate [periplasm] | several | - | - | -
Phenylpropanoate diffusion extracellular to periplasm | Phenylpropanoate [extracellular space] <-> Phenylpropanoate [periplasm] | several | - | - | -
3-phenylpropionate transport via proton symport, reversible, periplasmatic | proton [periplasm] + Phenylpropanoate [periplasm] <-> proton [cytosol] + Phenylpropanoate [cytosol] | several | - | - | -
Probenecid Acyl Beta-D-Glucuronide diffusion extracellular to periplasm | Probenecid Acyl Beta-D-Glucuronide [extracellular space] <-> Probenecid Acyl Beta-D-Glucuronide [periplasm] | several | - | - | -
Glucuronate transport in via proton symport Probenecid Acyl Beta-D-Glucuronide, periplasmatic | proton [periplasm] + Probenecid Acyl Beta-D-Glucuronide [periplasm] -> proton [cytosol] + Probenecid Acyl Beta-D-Glucuronide [cytosol] | several | - | - | -
beta-glucuronidase reaction product export Probenecid, periplasmatic | Probenecid [cytosol] -> Probenecid [periplasm] | several | - | - | -
Probenecid diffusion extracellular to periplasm | Probenecid [extracellular space] <-> Probenecid [periplasm] | several | - | - | -
Prontosil Glucuronide diffusion extracellular to periplasm | Prontosil Glucuronide [extracellular space] <-> Prontosil Glucuronide [periplasm] | several | - | - | -
Glucuronate transport in via proton symport Prontosil Glucuronide, periplasmatic | proton [periplasm] + Prontosil Glucuronide [periplasm] -> proton [cytosol] + Prontosil Glucuronide [cytosol] | several | - | - | -
beta-glucuronidase reaction product export Prontosil, periplasmatic | Prontosil [cytosol] -> Prontosil [periplasm] | several | - | - | -
Prontosil diffusion extracellular to periplasm | Prontosil [extracellular space] <-> Prontosil [periplasm] | several | - | - | -
Propranolol Glucuronide diffusion extracellular to periplasm | Propranolol Glucuronide [extracellular space] <-> Propranolol Glucuronide [periplasm] | several | - | - | -
Glucuronate transport in via proton symport Propranolol Glucuronide, periplasmatic | proton [periplasm] + Propranolol Glucuronide [periplasm] -> proton [cytosol] + Propranolol Glucuronide [cytosol] | several | - | - | -
beta-glucuronidase reaction product export Propranolol, periplasmatic | Propranolol [cytosol] -> Propranolol [periplasm] | several | - | - | -
Propranolol diffusion extracellular to periplasm | Propranolol [extracellular space] <-> Propranolol [periplasm] | several | - | - | -
L-proline diffusion extracellular to periplasm | L-proline [extracellular space] <-> L-proline [periplasm] | several | - | - | -
Transport of Proline via Pat4, periplasmatic | L-proline [periplasm] <-> L-proline [cytosol] | several | - | - | -
L-proline transport via ABC system, periplasmatic | ATP [cytosol] + Water [cytosol] + L-proline [periplasm] -> ADP [cytosol] + proton [cytosol] + hydrogenphosphate [cytosol] + L-proline [cytosol] | several | - | - | -
L proline transport in via proton symport, periplasmatic | proton [periplasm] + L-proline [periplasm] -> proton [cytosol] + L-proline [cytosol] | several | - | - | -
Na+/Proline-L Symporter, periplasmatic | Sodium [periplasm] + L-proline [periplasm] -> Sodium [cytosol] + L-proline [cytosol] | several | - | - | -
Paroxetine Mii Glucuronide diffusion extracellular to periplasm | Paroxetine Mii Glucuronide [extracellular space] <-> Paroxetine Mii Glucuronide [periplasm] | several | - | - | -
Glucuronate transport in via proton symport Paroxetine Mii Glucuronide, periplasmatic | proton [periplasm] + Paroxetine Mii Glucuronide [periplasm] -> proton [cytosol] + Paroxetine Mii Glucuronide [cytosol] | several | - | - | -
beta-glucuronidase reaction product export Paroxetine Mii, periplasmatic | Paroxetine Mii [cytosol] -> Paroxetine Mii [periplasm] | several | - | - | -
Paroxetine Mii diffusion extracellular to periplasm | Paroxetine Mii [extracellular space] <-> Paroxetine Mii [periplasm] | several | - | - | -
Paroxetine Mi Glucuronide diffusion extracellular to periplasm | Paroxetine Mi Glucuronide [extracellular space] <-> Paroxetine Mi Glucuronide [periplasm] | several | - | - | -
Glucuronate transport in via proton symport Paroxetine Mi Glucuronide, periplasmatic | proton [periplasm] + Paroxetine Mi Glucuronide [periplasm] -> proton [cytosol] + Paroxetine Mi Glucuronide [cytosol] | several | - | - | -
beta-glucuronidase reaction product export Paroxetine Mi, periplasmatic | Paroxetine Mi [cytosol] -> Paroxetine Mi [periplasm] | several | - | - | -
Paroxetine Mi diffusion extracellular to periplasm | Paroxetine Mi [extracellular space] <-> Paroxetine Mi [periplasm] | several | - | - | -
Putrescine diffusion extracellular to periplasm | Putrescine [extracellular space] <-> Putrescine [periplasm] | several | - | - | -
Putrescine-ABC transport, periplasmatic | ATP [cytosol] + Water [cytosol] + Putrescine [periplasm] -> ADP [cytosol] + proton [cytosol] + hydrogenphosphate [cytosol] + Putrescine [cytosol] | several | 3.6.3.31 | - | -
putrescine excretion (cytosol to extracellular), periplasmatic | Putrescine [cytosol] -> Putrescine [periplasm] | several | - | - | -
pitavastatin-glucuronide diffusion extracellular to periplasm | pitavastatin-glucuronide [extracellular space] <-> pitavastatin-glucuronide [periplasm] | several | - | - | -
Glucuronate transport in via proton symport pitavastatin-glucuronide, periplasmatic | proton [periplasm] + pitavastatin-glucuronide [periplasm] -> proton [cytosol] + pitavastatin-glucuronide [cytosol] | several | - | - | -
beta-glucuronidase reaction product export pitavastatin, periplasmatic | pitavastatin [cytosol] -> pitavastatin [periplasm] | several | - | - | -
pitavastatin diffusion extracellular to periplasm | pitavastatin [extracellular space] <-> pitavastatin [periplasm] | several | - | - | -
pravastatin glucuronide diffusion extracellular to periplasm | pravastatin glucuronide [extracellular space] <-> pravastatin glucuronide [periplasm] | several | - | - | -
Glucuronate transport in via proton symport pravastatin glucuronide, periplasmatic | proton [periplasm] + pravastatin glucuronide [periplasm] -> proton [cytosol] + pravastatin glucuronide [cytosol] | several | - | - | -
beta-glucuronidase reaction product export pravastatin, periplasmatic | pravastatin [cytosol] -> pravastatin [periplasm] | several | - | - | -
pravastatin diffusion extracellular to periplasm | pravastatin [extracellular space] <-> pravastatin [periplasm] | several | - | - | -
Pyridoxamine diffusion extracellular to periplasm | Pyridoxamine [extracellular space] <-> Pyridoxamine [periplasm] | several | - | - | -
Pyridoxamine transport via ECF transporter, periplasmatic | ATP [cytosol] + Water [cytosol] + Pyridoxamine [periplasm] -> ADP [cytosol] + proton [cytosol] + hydrogenphosphate [cytosol] + Pyridoxamine [cytosol] | several | - | - | -
Pyridoxine diffusion extracellular to periplasm | Pyridoxine [extracellular space] <-> Pyridoxine [periplasm] | several | - | - | -
Pyridoxine transport via ECF transporter, periplasmatic | ATP [cytosol] + Water [cytosol] + Pyridoxine [periplasm] -> ADP [cytosol] + proton [cytosol] + hydrogenphosphate [cytosol] + Pyridoxine [cytosol] | several | - | - | -
Pyridoxal diffusion extracellular to periplasm | Pyridoxal [extracellular space] <-> Pyridoxal [periplasm] | several | - | - | -
Pyridoxal transport via ECF transporter, periplasmatic | ATP [cytosol] + Water [cytosol] + Pyridoxal [periplasm] -> ADP [cytosol] + proton [cytosol] + hydrogenphosphate [cytosol] + Pyridoxal [cytosol] | several | - | - | -
Lactam N-Glucuronide Of R406 diffusion extracellular to periplasm | Lactam N-Glucuronide Of R406 [extracellular space] <-> Lactam N-Glucuronide Of R406 [periplasm] | several | - | - | -
Glucuronate transport in via proton symport Lactam N-Glucuronide Of R406, periplasmatic | proton [periplasm] + Lactam N-Glucuronide Of R406 [periplasm] -> proton [cytosol] + Lactam N-Glucuronide Of R406 [cytosol] | several | - | - | -
beta-glucuronidase reaction product export R406, periplasmatic | R406 [cytosol] -> R406 [periplasm] | several | - | - | -
R406 diffusion extracellular to periplasm | R406 [extracellular space] <-> R406 [periplasm] | several | - | - | -
Glucuronide R529 diffusion extracellular to periplasm | Glucuronide R529 [extracellular space] <-> Glucuronide R529 [periplasm] | several | - | - | -
Glucuronate transport in via proton symport Glucuronide R529, periplasmatic | proton [periplasm] + Glucuronide R529 [periplasm] -> proton [cytosol] + Glucuronide R529 [cytosol] | several | - | - | -
beta-glucuronidase reaction product export R529, periplasmatic | R529 [cytosol] -> R529 [periplasm] | several | - | - | -
R529 diffusion extracellular to periplasm | R529 [extracellular space] <-> R529 [periplasm] | several | - | - | -
R788 (Fostamatinib) diffusion extracellular to periplasm | R788 (Fostamatinib) [extracellular space] <-> R788 (Fostamatinib) [periplasm] | several | - | - | -
regorafenib-N-?î?Ö-glucuronide diffusion extracellular to periplasm | regorafenib-N-ß-glucuronide [extracellular space] <-> regorafenib-N-ß-glucuronide [periplasm] | several | - | - | -
Glucuronate transport in via proton symport regorafenib-glucuronide, periplasmatic | proton [periplasm] + regorafenib-N-ß-glucuronide [periplasm] -> proton [cytosol] + regorafenib-N-ß-glucuronide [cytosol] | several | - | - | -
beta-glucuronidase reaction product export regorafenib, periplasmatic | Regorafenib [cytosol] -> Regorafenib [periplasm] | several | - | - | -
Regorafenib diffusion extracellular to periplasm | Regorafenib [extracellular space] <-> Regorafenib [periplasm] | several | - | - | -
Repaglinide Acyl-Beta-D-Glucuronide diffusion extracellular to periplasm | Repaglinide Acyl-Beta-D-Glucuronide [extracellular space] <-> Repaglinide Acyl-Beta-D-Glucuronide [periplasm] | several | - | - | -
Glucuronate transport in via proton symport Repaglinide Acyl-Beta-D-Glucuronide, periplasmatic | proton [periplasm] + Repaglinide Acyl-Beta-D-Glucuronide [periplasm] -> proton [cytosol] + Repaglinide Acyl-Beta-D-Glucuronide [cytosol] | several | - | - | -
beta-glucuronidase reaction product export Repaglinide, periplasmatic | Repaglinide [cytosol] -> Repaglinide [periplasm] | several | - | - | -
Repaglinide diffusion extracellular to periplasm | Repaglinide [extracellular space] <-> Repaglinide [periplasm] | several | - | - | -
Riboflavin diffusion extracellular to periplasm | Riboflavin [extracellular space] <-> Riboflavin [periplasm] | several | - | - | -
riboflavin transport in via proton symport reversible, periplasmatic | proton [periplasm] + Riboflavin [periplasm] <-> proton [cytosol] + Riboflavin [cytosol] | several | - | - | -
D-ribose diffusion extracellular to periplasm | D-ribose [extracellular space] <-> D-ribose [periplasm] | several | - | - | -
D-ribose transport via ABC system, periplasmatic | ATP [cytosol] + Water [cytosol] + D-ribose [periplasm] -> ADP [cytosol] + proton [cytosol] + hydrogenphosphate [cytosol] + D-ribose [cytosol] | several | 3.6.3.17 | - | -
D-ribose transport out via ABC system, periplasmatic | ATP [cytosol] + Water [cytosol] + D-ribose [cytosol] -> ADP [cytosol] + proton [cytosol] + hydrogenphosphate [cytosol] + D-ribose [periplasm] | several | - | - | -
L-Rhamnose diffusion extracellular to periplasm | L-Rhamnose [extracellular space] <-> L-Rhamnose [periplasm] | several | - | - | -
L-rhamnose transport via proton symport, periplasmatic | proton [periplasm] + L-Rhamnose [periplasm] <-> proton [cytosol] + L-Rhamnose [cytosol] | several | - | - | -
SKF 104557 Carbamyl Glucuronide diffusion extracellular to periplasm | SKF 104557 Carbamyl Glucuronide [extracellular space] <-> SKF 104557 Carbamyl Glucuronide [periplasm] | several | - | - | -
Glucuronate transport in via proton symport SKF 104557 Carbamyl Glucuronide, periplasmatic | proton [periplasm] + SKF 104557 Carbamyl Glucuronide [periplasm] -> proton [cytosol] + SKF 104557 Carbamyl Glucuronide [cytosol] | several | - | - | -
beta-glucuronidase reaction product export SKF 104557  (N-Despropyl Ropinirole), periplasmatic | SKF 104557 (N-Despropyl Ropinirole) [cytosol] -> SKF 104557 (N-Despropyl Ropinirole) [periplasm] | several | - | - | -
SKF 104557  (N-Despropyl Ropinirole) diffusion extracellular to periplasm | SKF 104557 (N-Despropyl Ropinirole) [extracellular space] <-> SKF 104557 (N-Despropyl Ropinirole) [periplasm] | several | - | - | -
SKF 96990 Glucuronide diffusion extracellular to periplasm | SKF 96990 Glucuronide [extracellular space] <-> SKF 96990 Glucuronide [periplasm] | several | - | - | -
Glucuronate transport in via proton symport SKF 96990 Glucuronide, periplasmatic | proton [periplasm] + SKF 96990 Glucuronide [periplasm] -> proton [cytosol] + SKF 96990 Glucuronide [cytosol] | several | - | - | -
beta-glucuronidase reaction product export SKF 96990, periplasmatic | SKF 96990 [cytosol] -> SKF 96990 [periplasm] | several | - | - | -
SKF 96990 diffusion extracellular to periplasm | SKF 96990 [extracellular space] <-> SKF 96990 [periplasm] | several | - | - | -
SKF 89124 Glucuronide diffusion extracellular to periplasm | SKF 89124 Glucuronide [extracellular space] <-> SKF 89124 Glucuronide [periplasm] | several | - | - | -
Glucuronate transport in via proton symport SKF 89124 Glucuronide, periplasmatic | proton [periplasm] + SKF 89124 Glucuronide [periplasm] -> proton [cytosol] + SKF 89124 Glucuronide [cytosol] | several | - | - | -
beta-glucuronidase reaction product export Hydroxy Ropinirole, periplasmatic | Hydroxy Ropinirole [cytosol] -> Hydroxy Ropinirole [periplasm] | several | - | - | -
Hydroxy Ropinirole diffusion extracellular to periplasm | Hydroxy Ropinirole [extracellular space] <-> Hydroxy Ropinirole [periplasm] | several | - | - | -
rosuvastatin-glucuronide diffusion extracellular to periplasm | rosuvastatin-glucuronide [extracellular space] <-> rosuvastatin-glucuronide [periplasm] | several | - | - | -
Glucuronate transport in via proton symport rosuvastatin-glucuronide, periplasmatic | proton [periplasm] + rosuvastatin-glucuronide [periplasm] -> proton [cytosol] + rosuvastatin-glucuronide [cytosol] | several | - | - | -
beta-glucuronidase reaction product export rosuvastatin, periplasmatic | rosuvastatin [cytosol] -> rosuvastatin [periplasm] | several | - | - | -
rosuvastatin diffusion extracellular to periplasm | rosuvastatin [extracellular space] <-> rosuvastatin [periplasm] | several | - | - | -
R-6-Hydroxywarfarin Glucuronate diffusion extracellular to periplasm | R-6-Hydroxywarfarin Glucuronate [extracellular space] <-> R-6-Hydroxywarfarin Glucuronate [periplasm] | several | - | - | -
Glucuronate transport in via proton symport R-6-Hydroxywarfarin Glucuronate, periplasmatic | R-6-Hydroxywarfarin Glucuronate [periplasm] + proton [periplasm] -> R-6-Hydroxywarfarin Glucuronate [cytosol] + proton [cytosol] | several | - | - | -
beta-glucuronidase reaction product export R-6-Hydroxywarfarin, periplasmatic | R-6-Hydroxywarfarin [cytosol] -> R-6-Hydroxywarfarin [periplasm] | several | - | - | -
R-6-Hydroxywarfarin diffusion extracellular to periplasm | R-6-Hydroxywarfarin [extracellular space] <-> R-6-Hydroxywarfarin [periplasm] | several | - | - | -
R-7-Hydroxy Warfarin Glucuronate diffusion extracellular to periplasm | R-7-Hydroxy Warfarin Glucuronate [extracellular space] <-> R-7-Hydroxy Warfarin Glucuronate [periplasm] | several | - | - | -
Glucuronate transport in via proton symport R-7-Hydroxy Warfarin Glucuronate, periplasmatic | R-7-Hydroxy Warfarin Glucuronate [periplasm] + proton [periplasm] -> R-7-Hydroxy Warfarin Glucuronate [cytosol] + proton [cytosol] | several | - | - | -
beta-glucuronidase reaction product export R-7-Hydroxywarfarin, periplasmatic | R-7-Hydroxywarfarin [cytosol] -> R-7-Hydroxywarfarin [periplasm] | several | - | - | -
R-7-Hydroxywarfarin diffusion extracellular to periplasm | R-7-Hydroxywarfarin [extracellular space] <-> R-7-Hydroxywarfarin [periplasm] | several | - | - | -
R-8-Hydroxywarfarin Glucuronate diffusion extracellular to periplasm | R-8-Hydroxywarfarin Glucuronate [extracellular space] <-> R-8-Hydroxywarfarin Glucuronate [periplasm] | several | - | - | -
Glucuronate transport in via proton symport R-8-Hydroxywarfarin Glucuronate, periplasmatic | R-8-Hydroxywarfarin Glucuronate [periplasm] + proton [periplasm] -> R-8-Hydroxywarfarin Glucuronate [cytosol] + proton [cytosol] | several | - | - | -
beta-glucuronidase reaction product export R-8-Hydroxywarfarin, periplasmatic | R-8-Hydroxywarfarin [cytosol] -> R-8-Hydroxywarfarin [periplasm] | several | - | - | -
R-8-Hydroxywarfarin diffusion extracellular to periplasm | R-8-Hydroxywarfarin [extracellular space] <-> R-8-Hydroxywarfarin [periplasm] | several | - | - | -
Salicin diffusion extracellular to periplasm | Salicin [extracellular space] <-> Salicin [periplasm] | several | - | - | -
salicin transport via PEP:Pyr PTS, periplasmatic | Phosphoenolpyruvate [cytosol] + Salicin [periplasm] -> Pyruvate [cytosol] + Salicin 6-phosphate [cytosol] | several | - | - | -
D-glucitol diffusion extracellular to periplasm | D-glucitol [extracellular space] <-> D-glucitol [periplasm] | several | - | - | -
D sorbitol transport via PEPPyr PTS, periplasmatic | Phosphoenolpyruvate [cytosol] + D-glucitol [periplasm] -> Pyruvate [cytosol] + D-Sorbitol 6-phosphate [cytosol] | several | - | - | -
beta-glucuronidase reaction product export Sb-611855 (Intermediate Of M3), periplasmatic | Sb-611855 (Intermediate Of M3) [cytosol] -> Sb-611855 (Intermediate Of M3) [periplasm] | several | - | - | -
Sb-611855 (Intermediate Of M3) diffusion extracellular to periplasm | Sb-611855 (Intermediate Of M3) [extracellular space] <-> Sb-611855 (Intermediate Of M3) [periplasm] | several | - | - | -
beta-glucuronidase reaction product export Sb_Y (Intermediate Of M4), periplasmatic | Sb_Y (Intermediate Of M4) [cytosol] -> Sb_Y (Intermediate Of M4) [periplasm] | several | - | - | -